Organism: Saccharomyces cerevisiae
Category: Metabolic

Description:
The biosynthesis of cardiolipin (CL) begins in the endoplasmic reticulum. Glycerone phosphate interacts with an NADPH resulting in the release of NADP and glycerol 3-phosphate. Glycerol 3-phosphate reacts with glycerol-3-phosphate O-acyltransferase resulting in the release of 1-acyl-sn-glycerol 3-phosphate (lysophosphatidic acid or LysoPA). The resulting compound reacts with an acyl-CoA via lysophosphatidate acyltransferase, resulting in the release of a phosphatidic acid (PA or 1,2-diacyl-sn-glycerol 3-phosphate). Phosphatidic acid is transported to the mitochondrial outer membrane. Once in, it gets transported into the mitochondrial inner membrane. The phosphatidic acid reacts with cytidine triphosphate through a phosphatidate cytidyltransferase resulting in the release of a CDP-diacylglycerol (CDP-DG). The resulting compound reacts with a glycerol 3-phosphate through a CDP-diacylglycerol-glycerol-3-phosphate 3-phosphatidyltransferase resulting in the release of cytidine monophosphate and phosphatidylglycerophosphate (PGP). PGP reacts with phosphatidylglycerophosphatase GEP4 resulting in the release of phosphatidylglycerol (PG). PG reacts with a CDP-DG through a cardiolipin synthase resulting in the release of CL and cytidine monophosphate. Cardiolipin remodelling begins with the removal of an acyl chain to form 1-monolysocardiolipin (1-MLCL) via the lipase Cld1p. This is followed by the enzyme Taz1p transferring an acyl chain from a phospholipid (e.g. phosphatidylcholine) to reform cardiolipin.

Proteins:
Glycerol-3-phosphate O-acyltransferase 2 (GPT2, P36148); Glycerol-3-phosphate O-acyltransferase 1 (SCT1, P32784); acyl-CoA:lyso-phospholipid acyltransferase (ALE1, Q08548); Probable 1-acyl-sn-glycerol-3-phosphate acyltransferase (SLC1, P33333); Lipase 4 (TGL4, P36165); Lysophosphatidic acid:oleoyl-CoA acyltransferase 1 (LOA1, Q06508); Lipase 5 (TGL5, Q12043); CDP-diacylglycerol--glycerol-3-phosphate 3-phosphatidyltransferase (PGS1, P25578); Phosphatidate cytidylyltransferase, mitochondrial (TAM41, P53230); Phosphatidylglycerophosphatase GEP4, mitochondrial (GEP4, P38812); Protein UPS1, mitochondrial (UPS1, Q05776); Mitochondrial distribution and morphology protein 34 (MDM34, P53083); Phosphatidate cytidylyltransferase (CDS1, P38221); Mitochondrial distribution and morphology protein 35 (MDM35, O60200); Maintenance of mitochondrial morphology protein 1 (MMM1, P41800); Mitochondrial distribution and morphology protein 10 (MDM10, P18409); Mitochondrial distribution and morphology protein 12 (MDM12, Q92328); Cardiolipin synthase (CMP-forming) (CRD1, Q07560); lipase Cldp1 (CENPK1137D_3078, N1P9W4); transacylase Taz1p (CENPK1137D_1833, N1NWI7)

Metabolites:
(2E)-Hexadecenoyl-CoA; 1-MLCL(0:0/16:0/16:0/16:0); 1-palmitoylglycerol 3-phosphate; 2-MLCL(16:0/16:0/16:0/0:0); CDP-DG(15:0/15:0); CDP-DG(16:1(11Z)/22:0); CL(15:0/15:0/16:1(11Z)/22:0); Coenzyme A; Cytidine monophosphate; Cytidine triphosphate; Glycerol 3-phosphate; Glycerone phosphate; Hydrogen Ion; NADP; NADPH; PA(15:0/15:0); PG(15:0/15:0); PGP(15:0/15:0); Palmityl-CoA; Phosphate; Pyrophosphate; Water

Steps:
1. Hydrogen Ion + Glycerone phosphate + NADPH => NADP + Glycerol 3-phosphate
2. (2E)-Hexadecenoyl-CoA + Glycerol 3-phosphate => Coenzyme A + 1-palmitoylglycerol 3-phosphate; enzyme: Glycerol-3-phosphate O-acyltransferase (GPT2, SCT1)
3. Palmityl-CoA + 1-palmitoylglycerol 3-phosphate => Coenzyme A + PA(15:0/15:0); enzyme: oleoyl-CoA: lysophosphatidate acyltransferase (LOA1, ALE1, TGL4, SLC1, TGL5)
4. Transport: PA(15:0/15:0) [Mitochondrial Outer Membrane] => PA(15:0/15:0) [Inner Membrane]; transporter: Ups1/Mdm35p heterodimer (UPS1, MDM35)
5. Transport: PA(15:0/15:0) [Endoplasmic Reticulum] => PA(15:0/15:0) [Mitochondrial Outer Membrane]; transporter: ERMES COMPLEX (MMM1, MDM12, MDM10, MDM34)
6. Cytidine triphosphate + Hydrogen Ion + PA(15:0/15:0) => CDP-DG(15:0/15:0) + Pyrophosphate; enzyme: Phosphatidate cytidylyltransferase (CDS1, TAM41); EC 2.7.7.41
7. CDP-DG(15:0/15:0) + Glycerol 3-phosphate => Cytidine monophosphate + PGP(15:0/15:0) + Hydrogen Ion; enzyme: CDP-diacylglycerol--glycerol-3-phosphate 3-phosphatidyltransferase (PGS1); EC 2.7.8.5
8. Water + PGP(15:0/15:0) => PG(15:0/15:0) + Phosphate; enzyme: Phosphatidylglycerophosphatase GEP4, mitochondrial (GEP4); EC 3.1.3.27
9. CDP-DG(16:1(11Z)/22:0) + PG(15:0/15:0) => Cytidine monophosphate + Hydrogen Ion + CL(15:0/15:0/16:1(11Z)/22:0); enzyme: Cardiolipin synthase (CMP-forming) (CRD1); EC 2.7.8.41
10. CL(15:0/15:0/16:1(11Z)/22:0) => CL(15:0/15:0/16:1(11Z)/22:0) (the change is not specified)
11. CL(15:0/15:0/16:1(11Z)/22:0) => 1-MLCL(0:0/16:0/16:0/16:0); enzyme: lipase Cldp1 (CENPK1137D_3078)
12. 1-MLCL(0:0/16:0/16:0/16:0) => 2-MLCL(16:0/16:0/16:0/0:0)
13. 2-MLCL(16:0/16:0/16:0/0:0) => 2-MLCL(16:0/16:0/16:0/0:0) (the change is not specified)
14. 2-MLCL(16:0/16:0/16:0/0:0) => CL(15:0/15:0/16:1(11Z)/22:0); enzyme: transacylase Taz1p (CENPK1137D_1833)

Pathway: Cardiolipin Biosynthesis CL(15:0/15:0/16:1(11Z)/22:0) (SMP0010567, PW011425)